One subsystem of Phenylobacterium-zucineum (paromita98/RECONSTRUCTION-OF-GENOME-SCALE-METABOLIC-MODEL), a genome-scale metabolic model of Phenylobacterium zucineum: 33 reactions and 2 genes.

reaction | equation | compartment | EC | gene rule | PMID
Butanoate:CoA ligase (AMP-forming) | ATP + CoA + Butyrate => H+ + AMP + PPi + Butyryl-CoA | cytosol | 6.2.1.2, 6.2.1.3 | NC_011144_1_2306862_2308418 or NC_011144_1_2389180_2390715 | -
Palmitate:CoA ligase (AMP-forming) | ATP + CoA + Palmitate => H+ + AMP + PPi + Palmitoyl-CoA | cytosol | 6.2.1.2, 6.2.1.3 | NC_011144_1_2306862_2308418 or NC_011144_1_2389180_2390715 | -
FACOAL140(ISO) | ATP + CoA + fa1 => AMP + PPi + fa1coa | cytosol | 6.2.1.2, 6.2.1.3 | NC_011144_1_2306862_2308418 or NC_011144_1_2389180_2390715 | -
FACOAL150(anteiso) | ATP + CoA + fa4 => AMP + PPi + fa4coa | cytosol | 6.2.1.2, 6.2.1.3 | NC_011144_1_2306862_2308418 or NC_011144_1_2389180_2390715 | -
FACOAL150(ISO) | ATP + CoA + fa3 => AMP + PPi + fa3coa | cytosol | 6.2.1.2, 6.2.1.3 | NC_011144_1_2306862_2308418 or NC_011144_1_2389180_2390715 | -
FACOAL160(ISO) | ATP + CoA + fa6 => AMP + PPi + fa6coa | cytosol | 6.2.1.2, 6.2.1.3 | NC_011144_1_2306862_2308418 or NC_011144_1_2389180_2390715 | -
FACOAL170(anteiso) | ATP + CoA + fa12 => AMP + PPi + fa12coa | cytosol | 6.2.1.2, 6.2.1.3 | NC_011144_1_2306862_2308418 or NC_011144_1_2389180_2390715 | -
FACOAL170(ISO) | ATP + CoA + fa11 => AMP + PPi + fa11coa | cytosol | 6.2.1.2, 6.2.1.3 | NC_011144_1_2306862_2308418 or NC_011144_1_2389180_2390715 | -
acyl-coenzyme A ligase | ATP + CoA + Myristic acid => H+ + AMP + PPi + Myristoyl-CoA | cytosol | 6.2.1.2, 6.2.1.3 | NC_011144_1_2306862_2308418 or NC_011144_1_2389180_2390715 | -
fatty-acid-CoA ligase (decanoate transport via vectoral Co-A coupling) | ATP [cytosol] + CoA [cytosol] + H+ [extracellular space] + Decanoate [extracellular space] => 2 H+ [cytosol] + AMP [cytosol] + PPi [cytosol] + Decanoyl-CoA [cytosol] | several | 6.2.1.2, 6.2.1.3 | NC_011144_1_2306862_2308418 or NC_011144_1_2389180_2390715 | -
fatty-acid-CoA ligase (dodecanoate transport via vectoral Co-A coupling) | ATP [cytosol] + CoA [cytosol] + H+ [extracellular space] + ddca [extracellular space] => 2 H+ [cytosol] + AMP [cytosol] + PPi [cytosol] + Lauroyl-CoA [cytosol] | several | 6.2.1.2, 6.2.1.3 | NC_011144_1_2306862_2308418 or NC_011144_1_2389180_2390715 | -
fatty-acid-CoA ligase (tetradecanoate transport via vectoral Co-A coupling) | ATP [cytosol] + CoA [cytosol] + H+ [extracellular space] + Myristic acid [extracellular space] => 2 H+ [cytosol] + AMP [cytosol] + PPi [cytosol] + Myristoyl-CoA [cytosol] | several | 6.2.1.2, 6.2.1.3 | NC_011144_1_2306862_2308418 or NC_011144_1_2389180_2390715 | -
fatty-acid-CoA ligase (tetradecenoate transport via vectoral Co-A coupling) | ATP [cytosol] + CoA [cytosol] + H+ [extracellular space] + tetradecenoate [extracellular space] => H+ [cytosol] + AMP [cytosol] + PPi [cytosol] + Tetradecenoyl-CoA [cytosol] | several | 6.2.1.2, 6.2.1.3 | NC_011144_1_2306862_2308418 or NC_011144_1_2389180_2390715 | -
fatty-acid-CoA ligase (hexadecanoate transport via vectoral Co-A coupling) | ATP [cytosol] + CoA [cytosol] + H+ [extracellular space] + Palmitate [extracellular space] => 2 H+ [cytosol] + AMP [cytosol] + PPi [cytosol] + Palmitoyl-CoA [cytosol] | several | 6.2.1.2, 6.2.1.3 | NC_011144_1_2306862_2308418 or NC_011144_1_2389180_2390715 | -
fatty-acid-CoA ligase (hexadecenoate transport via vectoral Co-A coupling) | ATP [cytosol] + CoA [cytosol] + H+ [extracellular space] + hexadecenoate [extracellular space] => H+ [cytosol] + AMP [cytosol] + PPi [cytosol] + Hexadecenoyl-CoA [cytosol] | several | 6.2.1.2, 6.2.1.3 | NC_011144_1_2306862_2308418 or NC_011144_1_2389180_2390715 | -
fatty-acid-CoA ligase (octadecanoate transport via vectoral Co-A coupling) | ATP [cytosol] + CoA [cytosol] + H+ [extracellular space] + ocdca [extracellular space] => 2 H+ [cytosol] + AMP [cytosol] + PPi [cytosol] + strcoa [cytosol] | several | 6.2.1.2, 6.2.1.3 | NC_011144_1_2306862_2308418 or NC_011144_1_2389180_2390715 | -
fatty-acid-CoA ligase (octadecenoate transport via vectoral Co-A coupling) | ATP [cytosol] + CoA [cytosol] + H+ [extracellular space] + octadecenoate [extracellular space] => H+ [cytosol] + AMP [cytosol] + PPi [cytosol] + Octadecenoyl-CoA [cytosol] | several | 6.2.1.2, 6.2.1.3 | NC_011144_1_2306862_2308418 or NC_011144_1_2389180_2390715 | -
fatty-acid-CoA ligase (hexanoate transport via vectoral Co-A coupling) | ATP [cytosol] + CoA [cytosol] + H+ [extracellular space] + Hexanoate [extracellular space] => 2 H+ [cytosol] + AMP [cytosol] + PPi [cytosol] + Hexanoyl-CoA [cytosol] | several | 6.2.1.2, 6.2.1.3 | NC_011144_1_2306862_2308418 or NC_011144_1_2389180_2390715 | -
fatty-acid-CoA ligase (octanoate transport via vectoral Co-A coupling) | ATP [cytosol] + CoA [cytosol] + H+ [extracellular space] + octanoate [extracellular space] => 2 H+ [cytosol] + AMP [cytosol] + PPi [cytosol] + Octanoyl-CoA [cytosol] | several | 6.2.1.2, 6.2.1.3 | NC_011144_1_2306862_2308418 or NC_011144_1_2389180_2390715 | -
octanoyl-CoA ligase | ATP + CoA + octanoate => H+ + AMP + PPi + Octanoyl-CoA | cytosol | 6.2.1.2, 6.2.1.3 | NC_011144_1_2306862_2308418 or NC_011144_1_2389180_2390715 | -
fatty-acid--CoA ligase (octadecynoate) | ATP + CoA + octadecynoate => AMP + PPi + Octadecynoyl-CoA | cytosol | 6.2.1.2, 6.2.1.3 | NC_011144_1_2306862_2308418 or NC_011144_1_2389180_2390715 | -
acyl-coenzyme A ligase | ATP + CoA + ocdca => H+ + AMP + PPi + strcoa | cytosol | 6.2.1.2, 6.2.1.3 | NC_011144_1_2306862_2308418 or NC_011144_1_2389180_2390715 | -
acyl-coenzyme A ligase | ATP + CoA + ddca => H+ + AMP + PPi + Lauroyl-CoA | cytosol | 6.2.1.2, 6.2.1.3 | NC_011144_1_2306862_2308418 or NC_011144_1_2389180_2390715 | -
fatty-acid--CoA ligase (decanoate), peroxisomal | ATP + CoA + Decanoate => H+ + AMP + PPi + Decanoyl-CoA | cytosol | 6.2.1.2, 6.2.1.3 | NC_011144_1_2306862_2308418 or NC_011144_1_2389180_2390715 | -
fatty-acid--CoA ligase (Iso-C16:1) | ATP + CoA + Fatty acid (Iso-C16:1) <=> H+ + AMP + PPi + Iso-C16:1 CoA | cytosol | 6.2.1.2, 6.2.1.3 | NC_011144_1_2306862_2308418 or NC_011144_1_2389180_2390715 | -
fatty-acid--CoA ligase (anteiso-C17:1) | ATP + CoA + Fatty acid (Anteiso-C17:1) <=> H+ + AMP + PPi + Anteiso-C17:1 CoA | cytosol | 6.2.1.2, 6.2.1.3 | NC_011144_1_2306862_2308418 or NC_011144_1_2389180_2390715 | -
fatty-acid--CoA ligase (Iso-C17:1) | ATP + CoA + Fatty acid (Iso-C17:1) <=> H+ + AMP + PPi + Iso-C17:1 CoA | cytosol | 6.2.1.2, 6.2.1.3 | NC_011144_1_2306862_2308418 or NC_011144_1_2389180_2390715 | -
fatty-acid--CoA ligase (Iso-C14:0) | ATP + CoA + fa1 => AMP + PPi + Iso-C14:0 CoA | cytosol | 6.2.1.2, 6.2.1.3 | NC_011144_1_2306862_2308418 or NC_011144_1_2389180_2390715 | -
fatty-acid--CoA ligase (anteiso-C15:0) | ATP + CoA + fa4 => AMP + PPi + Anteiso-C15:0 CoA | cytosol | 6.2.1.2, 6.2.1.3 | NC_011144_1_2306862_2308418 or NC_011144_1_2389180_2390715 | -
fatty-acid--CoA ligase (Iso-C15:0) | ATP + CoA + fa3 => AMP + PPi + Iso-C15:0 CoA | cytosol | 6.2.1.2, 6.2.1.3 | NC_011144_1_2306862_2308418 or NC_011144_1_2389180_2390715 | -
fatty-acid--CoA ligase (Iso-C16:0) | ATP + CoA + fa6 => AMP + PPi + Iso-C16:0 CoA | cytosol | 6.2.1.2, 6.2.1.3 | NC_011144_1_2306862_2308418 or NC_011144_1_2389180_2390715 | -
fatty-acid--CoA ligase (Iso-C17:0) | ATP + CoA + fa11 => AMP + PPi + Iso-C17:0 CoA | cytosol | 6.2.1.2, 6.2.1.3 | NC_011144_1_2306862_2308418 or NC_011144_1_2389180_2390715 | -
acyl coa transferase (c18:1(c9)) | ATP + CoA + Oleate => H+ + AMP + PPi + cis-octadec-9-enoyl-coa | cytosol | 6.2.1.2, 6.2.1.3 | NC_011144_1_2306862_2308418 or NC_011144_1_2389180_2390715 | -

Genes: NC_011144_1_2306862_2308418, NC_011144_1_2389180_2390715

Subsystem: icosapentaenoate biosynthesis II (6-desaturase, mammals)